SRR9274648.asm1 (Gibbons-Lab/2021_microbiome_course_data): Alternate Carbon Metabolism
Organism: an organism or community that the file does not name
94 reactions and 65 genes.
The model file names no subsystems; reactions are grouped by the subsystem or pathway that their identifiers have in BiGG, VMH, KEGG or MetaCyc, so a group may be only a fragment of its pathway.

1. S-Propane-1,2-diol facilitated transport (12PPDt)
   (S)-Propane-1,2-diol [extracellular space] <-> (S)-Propane-1,2-diol [cytosol]
   Genes: k141_32_86

2. Lacaldehyde reductase (S-propane-1,2-diol forming) (LCARS), EC 1.1.1.77
   H+ + L-Lactaldehyde + Nicotinamide adenine dinucleotide - reduced <-> (S)-Propane-1,2-diol + Nicotinamide adenine dinucleotide  (cytosol)
   Genes: k141_14_172

3. 2-dehydro-3-deoxy-D-arabinonate Aldolase (2DDARAA)
   2-dehydro-3-deoxy-D-arabinonate <-> Glycolaldehyde + Pyruvate  (cytosol)
   Genes: k141_1_8

4. 2-dehydro-D-gluconate reductase (NADH) (2DGLCNRx)
   2-Dehydro-D-gluconate + H+ + Nicotinamide adenine dinucleotide - reduced -> D-Gluconate + Nicotinamide adenine dinucleotide  (cytosol)
   Genes: k141_31_83

5. Gluconokinase (GNK), EC 2.7.1.12
   ATP + D-Gluconate -> 6-Phospho-D-gluconate + ADP + H+  (cytosol)
   Genes: k141_11_45

6. Phosphogluconate phosphatase (GNP)
   6-Phospho-D-gluconate + H2O -> D-Gluconate + Phosphate  (cytosol)
   Genes: k141_31_20 or k141_5_34

7. 2-dehydro-D-gluconate reductase (NADPH) (2DGLCNRy), EC 1.1.1.215
   2-Dehydro-D-gluconate + H+ + Nicotinamide adenine dinucleotide phosphate - reduced -> D-Gluconate + Nicotinamide adenine dinucleotide phosphate  (cytosol)
   Genes: k141_31_83

8. Alpha-amylase (periplasm) (AAMYLpp)
   1,4-alpha-D-glucan -> Maltohexaose  (periplasm)
   Genes: k141_24_1 or k141_5_12

9. Arbutin 6-phosphate glucohydrolase (AB6PGH), EC 3.2.1.86
   Arbutin 6-phosphate + H2O -> D-Glucose 6-phosphate + Hydroquinone  (cytosol)
   Genes: k141_23_51

10. Phosphoglucomutase (PGMT), EC 5.4.2.2, 5.4.2.5, 5.4.2.8
   D-Glucose 1-phosphate <-> D-Glucose 6-phosphate  (cytosol)
   Genes: k141_14_210 or k141_1_5 or k141_31_20 or k141_5_34

11. N-acetylmuramate 6-phosphate hydrolase (ACM6PH), EC 4.2.1.126
   N-acetylmuramate 6-phosphate + H2O -> N-Acetyl-D-glucosamine 6-phosphate + D-Lactate  (cytosol)

12. N-acetylglucosamine-6-phosphate deacetylase (AGDC), EC 3.5.1.25
   N-Acetyl-D-glucosamine 6-phosphate + H2O -> Acetate + D-Glucosamine 6-phosphate  (cytosol)
   Genes: k141_23_40

13. N-acetylmannosamine 6-phosphate epimerase (AMANAPEr), EC 5.1.3.9
   N-Acetyl-D-mannosamine 6-phosphate <-> N-Acetyl-D-glucosamine 6-phosphate  (cytosol)

14. Adenosine hydrolase (ADNUC), EC 3.2.2.1, 3.2.2.7, 3.2.2.8
   Adenosine + H2O -> Adenine + D-Ribose  (cytosol)
   Genes: k141_25_210

15. Ribokinase (RBK), EC 2.7.1.15
   ATP + D-Ribose -> ADP + H+ + Alpha-D-Ribose 5-phosphate  (cytosol)
   Genes: k141_32_93

16. Phosphopentomutase (PPM), EC 5.4.2.2, 5.4.2.7
   Alpha-D-Ribose 1-phosphate <-> Alpha-D-Ribose 5-phosphate  (cytosol)
   Genes: k141_14_210 or k141_1_5

17. Ribose 5-phosphate phosphatase (R5PP)
   H2O + Alpha-D-Ribose 5-phosphate -> Phosphate + D-Ribose  (cytosol)
   Genes: k141_14_117 or k141_22_27 or k141_31_20

18. Alcohol dehydrogenase (methanol) (ALCD1), EC 1.1.1.244
   Methanol + Nicotinamide adenine dinucleotide <-> Formaldehyde + H+ + Nicotinamide adenine dinucleotide - reduced  (cytosol)
   Genes: k141_14_172

19. Alcohol dehydrogenase (glycerol) (ALCD19), EC 1.1.1.21, 1.1.1.72
   D-Glyceraldehyde + H+ + Nicotinamide adenine dinucleotide - reduced <-> Glycerol + Nicotinamide adenine dinucleotide  (cytosol)
   Genes: k141_14_172 or k141_14_256

20. Alcohol dehydrogenase (butanol) (ALCD4), EC 1.1.1.-
   Butanol + Nicotinamide adenine dinucleotide <-> Butanal + H+ + Nicotinamide adenine dinucleotide - reduced  (cytosol)
   Genes: k141_14_172 or k141_14_256

21. Aldehyde dehydrogenase (butanal, NAD) (ALDD4)
   Butanal + H2O + Nicotinamide adenine dinucleotide -> Butyrate (n-C4:0) + 2 H+ + Nicotinamide adenine dinucleotide - reduced  (cytosol)

22. N-acetyl-D-mannosamine kinase (AMANK), EC 2.7.1.60
   N-Acetyl-D-mannosamine + ATP -> N-Acetyl-D-mannosamine 6-phosphate + ADP + H+  (cytosol)
   Genes: k141_14_135 or k141_14_142

23. L-arabinose isomerase (ARAI), EC 5.3.1.4, 5.3.1.5
   L-Arabinose <-> L-Ribulose  (cytosol)
   Genes: k141_32_30

24. L-ribulokinase (L-ribulose) (RBK_L1), EC 2.7.1.16
   ATP + L-Ribulose -> ADP + H+ + L-Ribulose 5-phosphate  (cytosol)
   Genes: k141_32_32

25. L-ribulose-phosphate 4-epimerase (RBP4E), EC 5.1.3.4
   L-Ribulose 5-phosphate <-> D-Xylulose 5-phosphate  (cytosol)
   Genes: k141_32_31 or k141_9_19

26. L-ascorbate 6-phosphate lactonase (ASCBPL), EC 3.1.1.-
   L-ascorbate-6-phosphate + H2O -> 3-keto-L-gulonate-6-phosphate + H+  (cytosol)

27. 3-keto-L-gulonate 6-phosphate decarboxylase (KG6PDC), EC 4.1.1.85
   3-keto-L-gulonate-6-phosphate + H+ -> CO2 + L-Xylulose 5-phosphate  (cytosol)

28. L-xylulose 5-phosphate 3-epimerase (X5PL3E), EC 5.-.-.-, 5.1.3.22
   L-Xylulose 5-phosphate -> L-Ribulose 5-phosphate  (cytosol)

29. 6-phospho-beta-glucosidase (BGLA1)
   6-Phospho-beta-D-glucosyl-(1,4)-D-glucose + H2O -> D-Glucose 6-phosphate + D-Glucose  (cytosol)
   Genes: k141_23_51

30. Xylose isomerase (XYLI2), EC 5.3.1.5
   D-Glucose <-> D-Fructose  (cytosol)
   Genes: k141_14_153

31. Hexokinase (D-fructose:ATP) (HEX7), EC 2.7.1.1, 2.7.1.4
   ATP + D-Fructose -> ADP + D-Fructose 6-phosphate + H+  (cytosol)
   Genes: k141_14_260 or k141_32_93

32. D-fructose 6-phosphate phosphatase (F6PP)
   D-Fructose 6-phosphate + H2O -> D-Fructose + Phosphate  (cytosol)
   Genes: k141_14_117 or k141_22_27 or k141_31_20

33. Mannitol-1-phosphate 5-dehydrogenase (M1PD), EC 1.1.1.17
   D-Mannitol 1-phosphate + Nicotinamide adenine dinucleotide <-> D-Fructose 6-phosphate + H+ + Nicotinamide adenine dinucleotide - reduced  (cytosol)

34. Mannose-6-phosphate isomerase (MAN6PI), EC 5.3.1.8
   D-Mannose 6-phosphate <-> D-Fructose 6-phosphate  (cytosol)
   Genes: k141_9_100 or k141_9_62

35. Sorbitol-6-phosphate dehydrogenase (SBTPD), EC 1.1.1.140
   Nicotinamide adenine dinucleotide + D-Sorbitol 6-phosphate <-> D-Fructose 6-phosphate + H+ + Nicotinamide adenine dinucleotide - reduced  (cytosol)

36. 3,5-cyclic-nucleotide phosphodiesterase (CDGUNPD)
   Cyclic diguanosine monophosphate + H2O -> 5-Phosphoguanylyl(3->5)guanosine + H+  (cytosol)
   Genes: k141_14_173 or k141_21_108 or k141_32_15

37. Cytidine hydrolase (CYTDH), EC 3.2.2.3, 3.2.2.8
   Cytidine + H2O -> Cytosine + D-Ribose  (cytosol)
   Genes: k141_25_210

38. Diacetylchitobiose-6-phosphate hydrolase (DC6PH)
   Diacetylchitobiose-6-phosphate + H2O -> N-Acetyl-D-glucosamine 6-phosphate + N-Acetyl-D-glucosamine  (cytosol)

39. 2,5-diketo-D-gluconate reductase (DKGLCNR1)
   2,5-diketo-D-gluconate + H+ + Nicotinamide adenine dinucleotide phosphate - reduced -> 2-Dehydro-L-gulonate + Nicotinamide adenine dinucleotide phosphate  (cytosol)
   Genes: k141_25_199 or k141_32_17

40. 2-dehydro-L-gulonate reductase (NADH) (2DGULRx)
   2-Dehydro-L-gulonate + H+ + Nicotinamide adenine dinucleotide - reduced -> L-Idonate + Nicotinamide adenine dinucleotide  (cytosol)
   Genes: k141_31_83

41. L-idonate 5-dehydrogenase (IDOND), EC 1.1.1.264, 1.1.1.366
   5-Dehydro-D-gluconate + H+ + Nicotinamide adenine dinucleotide - reduced <-> L-Idonate + Nicotinamide adenine dinucleotide  (cytosol)

42. 2-dehydro-L-gulonate reductase (NADPH) (2DGULRy)
   2-Dehydro-L-gulonate + H+ + Nicotinamide adenine dinucleotide phosphate - reduced -> L-Idonate + Nicotinamide adenine dinucleotide phosphate  (cytosol)
   Genes: k141_31_83

43. 2,5-diketo-D-gluconate reductase (NADH) (DKGLCNR2x)
   2,5-diketo-D-gluconate + H+ + Nicotinamide adenine dinucleotide - reduced -> 5-Dehydro-D-gluconate + Nicotinamide adenine dinucleotide  (cytosol)
   Genes: k141_31_83

44. 5-dehydro-D-gluconate reductase (5DGLCNR), EC 1.1.1.69
   5-Dehydro-D-gluconate + H+ + Nicotinamide adenine dinucleotide phosphate - reduced -> D-Gluconate + Nicotinamide adenine dinucleotide phosphate  (cytosol)
   Genes: k141_21_34

45. 2,5-diketo-D-gluconate reductase (NADPH) (DKGLCNR2y), EC 1.1.1.215
   2,5-diketo-D-gluconate + H+ + Nicotinamide adenine dinucleotide phosphate - reduced -> 5-Dehydro-D-gluconate + Nicotinamide adenine dinucleotide phosphate  (cytosol)
   Genes: k141_31_83

46. Deoxyribokinase (DRBK), EC 2.7.1.15
   ATP + Deoxyribose -> 2-Deoxy-D-ribose 5-phosphate + ADP + H+  (cytosol)
   Genes: k141_32_93

47. Deoxyribose-phosphate aldolase (DRPA), EC 4.1.2.4
   2-Deoxy-D-ribose 5-phosphate -> Acetaldehyde + Glyceraldehyde 3-phosphate  (cytosol)

48. D-fructose 1-phosphate phosphatase (F1PP)
   D-Fructose 1-phosphate + H2O -> D-Fructose + Phosphate  (cytosol)
   Genes: k141_22_27 or k141_31_20

49. L-fuculose 1-phosphate aldolase (FCLPA), EC 4.1.2.17
   L-Fuculose 1-phosphate <-> Dihydroxyacetone phosphate + L-Lactaldehyde  (cytosol)
   Genes: k141_32_31

50. Alkaline phosphatase (ALKP), EC 3.1.3.1, 3.1.3.2
   Dihydroxyacetone phosphate + H2O -> Dihydroxyacetone + Phosphate  (cytosol)
   Genes: k141_31_20

51. Dihydroxyacetone phosphotransferase (DHAPT), EC 2.7.1.121
   Dihydroxyacetone + Phosphoenolpyruvate -> Dihydroxyacetone phosphate + Pyruvate  (cytosol)
   Genes: k141_11_16

52. Glycerol-3-phosphate dehydrogenase (NADP) (G3PD2), EC 1.1.1.94
   Glycerol 3-phosphate + Nicotinamide adenine dinucleotide phosphate <-> Dihydroxyacetone phosphate + H+ + Nicotinamide adenine dinucleotide phosphate - reduced  (cytosol)
   Genes: k141_11_35

53. Beta-fructofuranosidase (FFSD), EC 3.2.1.26
   H2O + Sucrose 6-phosphate -> D-Fructose + D-Glucose 6-phosphate  (cytosol)
   Genes: k141_25_207

54. Glycerol-3-phosphatase (G3PT), EC 3.1.3.2, 3.1.3.21
   Glycerol 3-phosphate + H2O -> Glycerol + Phosphate  (cytosol)
   Genes: k141_14_117

55. A-galactosidase (melibiose) (GALS3), EC 3.2.1.22
   H2O + Melibiose -> D-Galactose + D-Glucose  (cytosol)
   Genes: k141_23_8 or k141_5_12

56. Galactokinase (GALKr), EC 2.7.1.6
   ATP + D-Galactose <-> ADP + Alpha-D-Galactose 1-phosphate + H+  (cytosol)
   Genes: k141_15_30

57. UDPglucose--hexose-1-phosphate uridylyltransferase (UGLT), EC 2.7.7.12
   Alpha-D-Galactose 1-phosphate + UDPglucose <-> D-Glucose 1-phosphate + UDPgalactose  (cytosol)
   Genes: k141_15_29

58. Maltodextrin phosphorylase (maltopentaose) (MLTP1), EC 2.4.1.1
   Maltopentaose + Phosphate <-> D-Glucose 1-phosphate + Maltotetraose  (cytosol)
   Genes: k141_19_40

59. Maltodextrin phosphorylase (maltohexaose) (MLTP2), EC 2.4.1.1
   Maltohexaose + Phosphate <-> D-Glucose 1-phosphate + Maltopentaose  (cytosol)
   Genes: k141_19_40

60. Maltodextrin phosphorylase (maltoheptaose) (MLTP3), EC 2.4.1.1
   Maltoheptaose + Phosphate <-> D-Glucose 1-phosphate + Maltohexaose  (cytosol)
   Genes: k141_19_40

61. Amylomaltase (maltohexaose) (AMALT4), EC 2.4.1.25
   Maltose + Maltohexaose -> D-Glucose + Maltoheptaose  (cytosol)
   Genes: k141_14_265 or k141_5_11

62. Maltodextrin glucosidase (maltoheptaose) (MLTG5), EC 3.2.1.20
   H2O + Maltoheptaose -> D-Glucose + Maltohexaose  (cytosol)
   Genes: k141_23_3 or k141_5_12

63. Maltodextrin glucosidase (maltohexaose) (MLTG4), EC 3.2.1.20
   H2O + Maltohexaose -> D-Glucose + Maltopentaose  (cytosol)
   Genes: k141_23_3 or k141_5_12

64. Amylomaltase (maltopentaose) (AMALT3), EC 2.4.1.25
   Maltose + Maltopentaose -> D-Glucose + Maltohexaose  (cytosol)
   Genes: k141_14_265 or k141_5_11

65. Maltodextrin glucosidase (maltopentaose) (MLTG3), EC 3.2.1.20, 3.2.1.74
   H2O + Maltopentaose -> D-Glucose + Maltotetraose  (cytosol)
   Genes: k141_23_3 or k141_5_12

66. Amylomaltase (maltotetraose) (AMALT2), EC 2.4.1.25
   Maltose + Maltotetraose -> D-Glucose + Maltopentaose  (cytosol)
   Genes: k141_14_265 or k141_5_11

67. Maltodextrin glucosidase (maltotetraose) (MLTG2)
   H2O + Maltotetraose -> D-Glucose + Maltotriose  (cytosol)
   Genes: k141_23_3 or k141_5_12

68. Amylomaltase (maltotriose) (AMALT1), EC 2.4.1.25
   Maltose + Maltotriose -> D-Glucose + Maltotetraose  (cytosol)
   Genes: k141_14_265 or k141_5_11

69. Maltodextrin glucosidase (maltotriose) (MLTG1), EC 3.2.1.20
   H2O + Maltotriose -> D-Glucose + Maltose  (cytosol)
   Genes: k141_23_3 or k141_23_38 or k141_5_12

70. Maltose trehalose isomerase (MTI), EC 5.4.99.16
   Trehalose <-> Maltose  (cytosol)
   Genes: k141_23_3 or k141_5_10 or k141_5_12

71. UDPglucose 4-epimerase (UDPG4E), EC 5.1.3.2
   UDPglucose <-> UDPgalactose  (cytosol)
   Genes: k141_14_184 or k141_24_2

72. Galactitol-1-phosphate dehydrogenase (GLTPD), EC 1.1.1.251
   Galactitol 1-phosphate + Nicotinamide adenine dinucleotide <-> H+ + Nicotinamide adenine dinucleotide - reduced + D-Tagatose 6-phosphate  (cytosol)

73. Hydroxypyruvate reductase (NADH) (HPYRRx), EC 1.1.1.26, 1.1.1.29, 1.1.1.81
   H+ + Hydroxypyruvate + Nicotinamide adenine dinucleotide - reduced -> (R)-Glycerate + Nicotinamide adenine dinucleotide  (cytosol)
   Genes: k141_25_146 or k141_25_151 or k141_31_83

74. Hydroxypyruvate reductase (NADPH) (HPYRRy), EC 1.1.1.79, 1.1.1.81
   H+ + Hydroxypyruvate + Nicotinamide adenine dinucleotide phosphate - reduced -> (R)-Glycerate + Nicotinamide adenine dinucleotide phosphate  (cytosol)
   Genes: k141_25_146 or k141_31_83

75. B-galactosidase (LACZ), EC 3.2.1.108, 3.2.1.23
   H2O + Lactose -> D-Galactose + D-Glucose  (cytosol)
   Genes: k141_23_14 or k141_23_41 or k141_23_45 or k141_36_21 or k141_36_4

76. B-galactosidase (LACZpp), EC 3.2.1.108, 3.2.1.23
   H2O + Lactose -> D-Galactose + D-Glucose  (periplasm)
   Genes: k141_36_10

77. Malate decarboxylating oxidoreductase (decarboxylating) (MALDDH), EC 1.1.1.83
   D-Malate + Nicotinamide adenine dinucleotide -> CO2 + Nicotinamide adenine dinucleotide - reduced + Pyruvate  (cytosol)
   Genes: k141_15_21

78. 3-Methylbutanoyl-CoA:(acceptor) 2,3-oxidoreductase (MBCOAi), EC 1.3.8.4, 1.3.8.7, 1.3.99.10
   Flavin adenine dinucleotide oxidized + Isovaleryl-CoA <-> 3-Methylbut-2-enoyl-CoA + Flavin adenine dinucleotide reduced  (cytosol)

79. 2-methylcitrate dehydratase (MCITD), EC 4.2.1.79
   2-Methylcitrate -> Cis-2-Methylaconitate + H2O  (cytosol)

80. 2-methylisocitrate dehydratase (MICITDr), EC 4.2.1.99
   Cis-2-Methylaconitate + H2O <-> Methylisocitrate  (cytosol)
   Genes: k141_25_85

81. Methylmalonyl-CoA decarboxylase (MMCD), EC 4.1.1.41, 4.1.1.9
   H+ + (S)-Methylmalonyl-CoA -> CO2 + Propanoyl-CoA  (cytosol)
   Genes: k141_11_101

82. Phosphate acetyltransferase (PTA2), EC 2.3.1.222, 2.3.1.8
   Phosphate + Propanoyl-CoA -> Coenzyme A + Propanoyl phosphate  (cytosol)
   Genes: k141_9_129

83. Propionate kinase (PPAKr), EC 2.7.2.15
   ADP + Propanoyl phosphate <-> ATP + Propionate (n-C3:0)  (cytosol)
   Genes: k141_9_128

84. 2-Oxobutanoate formate lyase (OBTFL), EC 2.3.1.54
   2-Oxobutanoate + Coenzyme A -> Formate + Propanoyl-CoA  (cytosol)
   Genes: k141_22_23 or k141_36_25 or (k141_22_22 and k141_22_23)

85. Phosphoglycolate phosphatase (PGLYCP), EC 3.1.3.18
   2-Phosphoglycolate + H2O -> Glycolate + Phosphate  (cytosol)
   Genes: k141_5_34

86. Phosphomannomutase (PMANM), EC 5.4.2.8
   D-Mannose 1-phosphate <-> D-Mannose 6-phosphate  (cytosol)
   Genes: k141_14_210 or k141_1_5 or k141_9_100

87. Mannose 6-phosphate phosphatase (MN6PP)
   H2O + D-Mannose 6-phosphate -> D-Mannose + Phosphate  (cytosol)
   Genes: k141_14_117 or k141_22_27

88. Propane-1,2-diol:NADP+ 1-oxidoreductase (PPDOy), EC 1.1.1
   H+ + D-Lactaldehyde + Nicotinamide adenine dinucleotide phosphate - reduced -> (R)-Propane-1,2-diol + Nicotinamide adenine dinucleotide phosphate  (cytosol)
   Genes: k141_25_199 or k141_32_17

89. Ribulose-5-Phosphate Phosphatase (RU5PP)
   H2O + D-Ribulose 5-phosphate -> Phosphate + D-Ribulose  (cytosol)
   Genes: k141_31_20

90. Sucrose hydrolyzing enzyme (SUCR), EC 2.4.1.10, 2.4.1.4, 2.4.1.9, 3.2.1.10, 3.2.1.20, 3.2.1.26, 3.2.1.48
   H2O + Sucrose -> D-Fructose + D-Glucose  (cytosol)
   Genes: k141_23_3 or k141_25_207

91. Trehalose-6-phosphate hydrolase (TRE6PH), EC 3.2.1.122, 3.2.1.93
   H2O + Alpha,alpha'-Trehalose 6-phosphate -> D-Glucose 6-phosphate + D-Glucose  (cytosol)
   Genes: k141_23_3

92. Uridine hydrolase (URIH), EC 3.2.2.3
   H2O + Uridine -> D-Ribose + Uracil  (cytosol)
   Genes: k141_25_210

93. Xylose isomerase (XYLI1), EC 5.3.1.5
   D-Xylose <-> D-Xylulose  (cytosol)
   Genes: k141_14_153

94. Xylulokinase (XYLK), EC 2.7.1.17
   ATP + D-Xylulose -> ADP + H+ + D-Xylulose 5-phosphate  (cytosol)
   Genes: k141_14_143 or k141_32_32